AGORA2 Streptococcus mutans KK23: Nucleotide interconversion
Organism: Streptococcus mutans KK23
55 reactions and 46 genes.

1. Adenylate Kinase (ADK1), EC 2.7.4.3
   AMP + ATP ⇌ 2 ADP  (cytosol)
   Genes: 1257039.3.1666_17.peg

2. adenylate kinase (dTTP) (ADK10)
   AMP + dTTP ⇌ ADP + dTDP  (cytosol)
   Genes: 1257039.3.1666_17.peg

3. Adentylate Kinase (GTP) (ADK3), EC 2.7.4.10, 2.7.4.4
   AMP + GTP ⇌ ADP + GDP  (cytosol)
   Genes: 1257039.3.1666_17.peg

4. Adenylate Cyclase (ADNCYC), EC 4.6.1.1
   ATP → 3,5-cyclic AMP(1-) + Diphosphate  (cytosol)
   Genes: (WP_002262290.1 or D818_RS04985) or (D818_RS04985 or WP_002262290.1)

5. ADPribose Diphosphatase (ADPRDP), EC 3.6.1.13
   ADPribose + H2O → AMP + 2 H+ + alpha-D-Ribose 5-phosphate  (cytosol)
   Genes: D818_RS06050 or WP_002263556.1 or D818_RS07030

6. Adenylosuccinate Synthase (ADSS), EC 6.3.4.4
   L-aspartate + GTP + IMP → N6-(1,2-Dicarboxyethyl)-AMP + GDP + 2 H+ + phosphate  (cytosol)
   Genes: 1257039.3.203.peg

7. 3, 5-Bisphosphate Nucleotidase (BPNT), EC 3.1.3.7, 3.1.3.97
   H2O + adenosine 3,5-bismonophosphate(4-) → AMP + phosphate  (cytosol)

8. CTP Synthase (NH3) (CTPS1), EC 6.3.4.2
   ATP + Ammonium + UTP → ADP + CTP + 2 H+ + phosphate  (cytosol)
   Genes: D818_RS00515 or (D818_RS01355 or WP_002264885.1)

9. adenylate kinase (CTP) (ADK5)
   AMP + CTP ⇌ ADP + CDP  (cytosol)
   Genes: 1257039.3.1666_17.peg

10. Cytidylate Kinase (CMP) (CYTK1), EC 2.7.4.14, 2.7.4.25
   ATP + CMP ⇌ ADP + CDP  (cytosol)
   Genes: D818_RS03480 or WP_002272144.1

11. Ribonucleoside-Diphosphate Reductase (CDP) (RNDR3), EC 1.17.4.1
   CDP + Reduced thioredoxin → dCDP + H2O + Oxidized thioredoxin  (cytosol)
   Genes: D818_RS07650 and D818_RS03380 and D818_RS03370

12. adenylate kinase (dCTP) (ADK8)
   AMP + dCTP ⇌ ADP + dCDP  (cytosol)
   Genes: 1257039.3.1666_17.peg

13. Cytidylate Kinase (dCMP) (CYTK2), EC 2.7.4.13, 2.7.4.14, 2.7.4.25
   ATP + dCMP ⇌ ADP + dCDP  (cytosol)
   Genes: D818_RS03480 or WP_002272144.1

14. ribonucleoside-triphosphate reductase (CTP) (RNTR3), EC 1.17.4.2
   CTP + Reduced thioredoxin → dCTP + H2O + Oxidized thioredoxin  (cytosol)
   Genes: D818_RS09035

15. ATPcytidine 5-Phosphotransferase (CYTDK1), EC 2.7.1.213, 2.7.1.48
   ATP + Cytidine → ADP + CMP + H+  (cytosol)
   Genes: D818_RS05920 or WP_002262709.1

16. cytidine kinase (GTP) (CYTDK2), EC 2.7.1.213, 2.7.1.48
   Cytidine + GTP → CMP + GDP + H+  (cytosol)
   Genes: D818_RS05920 or WP_002262709.1

17. ITPcytidine 5-phosphotransferase (CYTDK3), EC 2.7.4.14
   Cytidine + ITP(3-) → CMP + H+ + IDP(3-)  (cytosol)
   Genes: WP_002272144.1 or D818_RS03480

18. UTPcytidine 5-phosphotransferase (CYTDK4), EC 2.7.1.48
   Cytidine + UTP → CMP + H+ + UDP  (cytosol)
   Genes: D818_RS05920 or WP_002262709.1

19. Deoxyguanylate Kinase (dGMP:ATP) (DGK1), EC 2.7.4.12, 2.7.4.13, 2.7.4.8
   ATP + dGMP ⇌ ADP + dGDP  (cytosol)
   Genes: (WP_002266356.1 or D818_RS02495) or (WP_002266356.1 or D818_RS02495)

20. adenylate kinase (dGTP) (ADK9)
   AMP + dGTP ⇌ ADP + dGDP  (cytosol)
   Genes: 1257039.3.1666_17.peg

21. Deoxyuridine Kinase (ATP:Deoxyuridine) (DURIK1), EC 2.7.1.145, 2.7.1.21
   ATP + Deoxyuridine → ADP + dUMP + H+  (cytosol)
   Genes: I6L88_RS03990 or D818_RS05240

22. Thymidylate Synthase (TMDS), EC 2.1.1.45
   dUMP + 5,10-Methylenetetrahydrofolate → 7,8-Dihydrofolate + dTMP  (cytosol)
   Genes: 1257039.3.845_20.peg

23. DTMP Kinase (DTMPK), EC 2.7.4.12, 2.7.4.13, 2.7.4.9
   ATP + dTMP → ADP + dTDP  (cytosol)
   Genes: D818_RS07175 or tmk

24. ATP:dUMP Phosphotransferase (URIDK3), EC 3.2.1.18
   ATP + dUMP ⇌ ADP + dUDP  (cytosol)
   Genes: (WP_002266356.1 or D818_RS02495) or tmk

25. adenylate kinase (dUTP) (ADK11)
   AMP + dUTP ⇌ ADP + dUDP  (cytosol)
   Genes: 1257039.3.1666_17.peg

26. Deoxyuridine Phosphorylase (DURIPP), EC 2.4.2.1, 2.4.2.2, 2.4.2.3, 2.4.2.4
   Deoxyuridine + phosphate ⇌ 2-Deoxy-D-ribose 1-phosphate + uracil  (cytosol)
   Genes: (D818_RS02090 or D818_RS02080 or D818_RS02100) or (WP_002308182.1 or D818_RS05410) or (WP_002308547.1 or WP_002265569.1 or WP_002309290.1)

27. IMP Dehydrogenase (IMPD), EC 1.1.1.205
   H2O + IMP + NAD+ → H+ + NADH + Xanthosine 5-phosphate  (cytosol)
   Genes: 1257039.3.946_19.peg

28. GMP Synthase (GMPS2), EC 6.3.5.2
   ATP + L-glutamine + H2O + Xanthosine 5-phosphate → AMP + L-glutamate + GMP + 2 H+ + Diphosphate  (cytosol)
   Genes: 1257039.3.1812_17.peg

29. Guanylate Kinase (GMP:ATP) (GK1), EC 2.7.4.8
   ATP + GMP ⇌ ADP + GDP  (cytosol)
   Genes: (WP_002266356.1 or D818_RS02495) or (D818_RS02495 or WP_002266356.1)

30. guanylate kinase (GMPdATP) (GK2), EC 2.7.4.8
   dATP + GMP ⇌ dADP + GDP  (cytosol)
   Genes: D818_RS02495 or WP_002266356.1

31. adenylate kinase (dATP) (ADK7)
   AMP + dATP ⇌ ADP + dADP  (cytosol)
   Genes: 1257039.3.1666_17.peg

32. ATP:AMP Phosphotransferase Ec:2.7.4.11 (r0345)
   ATP + dAMP(2-) ⇌ ADP + dADP  (cytosol)
   Genes: D818_RS08660 or I6L88_RS07980

33. 5-Nucleotidase (GMP) (NTD9), EC 3.1.3.5
   GMP + H2O → Guanosine + phosphate  (cytosol)
   Genes: D818_RS02170

34. Guanosine Aminohydrolase (r1384), EC 3.5.4.15
   Guanosine + H2O + H+ ⇌ Ammonium + xanthosine  (cytosol)
   Genes: WP_002268278.1 or D818_RS02405

35. Purine-Nucleoside Phosphorylase (Xanthosine) (PUNP7), EC 2.4.2.-, 2.4.2.1
   phosphate + xanthosine ⇌ alpha-D-Ribose 1-phosphate + Xanthine  (cytosol)
   Genes: (D818_RS02090 or D818_RS02080 or D818_RS02100) or (WP_002309290.1 or WP_002265569.1 or WP_002308547.1)

36. Purine-Nucleoside Phosphorylase (Adenosine) (PUNP1), EC 2.4.2.1
   Adenosine + phosphate ⇌ Adenine + alpha-D-Ribose 1-phosphate  (cytosol)
   Genes: (D818_RS02080 or D818_RS02100 or D818_RS02090) or (WP_002309290.1 or WP_002265569.1 or WP_002308547.1)

37. 5-Nucleotidase (XMP) (NTD10), EC 3.1.3.5
   H2O + Xanthosine 5-phosphate → phosphate + xanthosine  (cytosol)
   Genes: D818_RS02170

38. Inosine hydrolase (INSH), EC 3.2.2.8
   H2O + Inosine → Hypoxanthine + D-ribose  (cytosol)
   Genes: WP_002311211.1

39. ATP:nucleoside-phosphate phosphotransferase (NPPH)
   ATP + Nucleoside phosphate ⇌ ADP + Nucleoside diphosphate  (cytosol)
   Genes: WP_002266356.1 or D818_RS02495

40. 5-Nucleotidase (dAMP) (NTD6), EC 3.1.3.5, 3.1.3.89
   dAMP(2-) + H2O → 2-deoxyadenosine + phosphate  (cytosol)
   Genes: D818_RS02170

41. Deoxyadenosine Deaminase (DADA), EC 3.5.4.4
   2-deoxyadenosine + H2O + H+ → Deoxyinosine + Ammonium  (cytosol)
   Genes: D818_RS02260 or WP_002267283.1

42. 5-Nucleotidase (AMP) (NTD7), EC 3.1.3.5
   AMP + H2O → Adenosine + phosphate  (cytosol)
   Genes: D818_RS02170

43. Adenosine Kinase (ADNK1), EC 2.7.1.20, 2.7.1.74
   Adenosine + ATP → ADP + AMP + H+  (cytosol)
   Genes: D818_RS06925 or WP_002311209.1

44. 5-Nucleotidase (dGMP) (NTD8), EC 3.1.3.5, 3.1.3.89
   dGMP + H2O → Deoxyguanosine + phosphate  (cytosol)
   Genes: D818_RS02170

45. Ribonucleoside-Diphosphate Reductase (ADP) (RNDR1), EC 1.17.4.1
   ADP + Reduced thioredoxin → dADP + H2O + Oxidized thioredoxin  (cytosol)
   Genes: D818_RS07650 and D818_RS03380 and D818_RS03370

46. Ribonucleoside-Diphosphate Reductase (GDP) (RNDR2), EC 1.17.4.1
   GDP + Reduced thioredoxin → dGDP + H2O + Oxidized thioredoxin  (cytosol)
   Genes: D818_RS03370 and D818_RS03380 and D818_RS07650

47. Ribonucleoside-Diphosphate Reductase (UDP) (RNDR4), EC 1.17.4.1
   Reduced thioredoxin + UDP → dUDP + H2O + Oxidized thioredoxin  (cytosol)
   Genes: D818_RS07650 and D818_RS03380 and D818_RS03370

48. ribonucleoside-triphosphate reductase (ATP) (RNTR1), EC 1.17.4.2
   ATP + Reduced thioredoxin → dATP + H2O + Oxidized thioredoxin  (cytosol)
   Genes: D818_RS09035

49. ribonucleoside-triphosphate reductase (GTP) (RNTR2), EC 1.17.4.2
   GTP + Reduced thioredoxin → dGTP + H2O + Oxidized thioredoxin  (cytosol)
   Genes: D818_RS09035

50. Nucleoside triphosphate tripolyhydrolase (NTPTP1), EC 3.1.5.1
   dGTP + H2O → Deoxyguanosine + triphosphate(5-)  (cytosol)
   Genes: D818_RS03580

51. adenylate kinase (Inorganic triphosphate) (ADK2), EC 2.7.4.3
   AMP + triphosphate(5-) ⇌ ADP + Diphosphate  (cytosol)
   Genes: D818_RS08660 or I6L88_RS07980

52. ribonucleoside-triphosphate reductase (UTP) (RNTR4), EC 1.17.4.2
   Reduced thioredoxin + UTP → dUTP + H2O + Oxidized thioredoxin  (cytosol)
   Genes: D818_RS09035

53. Thymidine Kinase (ATP:Thymidine) (TMDK1), EC 2.7.1.145, 2.7.1.21
   ATP + Thymidine → ADP + dTMP + H+  (cytosol)
   Genes: D818_RS05240 or I6L88_RS03990

54. UMP Kinase (UMPK), EC 2.7.4.14, 2.7.4.22, 2.7.4.4
   ATP + UMP ⇌ ADP + UDP  (cytosol)
   Genes: (D818_RS08660 or I6L88_RS07980) or (D818_RS02495 or WP_002266356.1)

55. Uridine triphosphate:AMP phosphotransferase (UTPATPT), EC 2.7.4.10
   AMP + UTP ⇌ ADP + UDP  (cytosol)
   Genes: 1257039.3.1666_17.peg

Genes: 1257039.3.1666_17.peg, D818_RS08660, I6L88_RS07980, WP_002262290.1, D818_RS04985, D818_RS06925, WP_002311209.1, D818_RS06050, WP_002263556.1, D818_RS07030, 1257039.3.203.peg, D818_RS00515, D818_RS01355, WP_002264885.1, D818_RS05920, WP_002262709.1, WP_002272144.1, D818_RS03480, D818_RS02260, WP_002267283.1, WP_002266356.1, D818_RS02495, D818_RS07175, tmk, I6L88_RS03990, D818_RS05240, D818_RS02090, D818_RS02080, D818_RS02100, WP_002308182.1, D818_RS05410, WP_002308547.1, WP_002265569.1, WP_002309290.1, 1257039.3.1812_17.peg, 1257039.3.946_19.peg, WP_002311211.1, D818_RS02170, D818_RS03580, D818_RS07650, D818_RS03380, D818_RS03370, D818_RS09035, 1257039.3.845_20.peg, WP_002268278.1, D818_RS02405